dipyrromethane cofactor biosynthesis in an organism or community that the file does not name
Subsystem of bin_019 (David-Lee86/min-com-choc), a genome-scale metabolic model of an organism or community that the file does not name. It holds 4 reactions.

reaction | equation | compartment | EC | gene rule | PMID
RXN-21522 | an apo-[hydroxymethylbilane synthase]-L-cysteine + preuroporphyrinogen -> a [hydroxymethylbilane synthase] ES2 intermediate + H2O | cytosol | - | - | -
RXN-21523 | a [hydroxymethylbilane synthase] ES2 intermediate + porphobilinogen -> a [hydroxymethylbilane synthase] ES3 intermediate + ammonium | cytosol | - | - | -
RXN-21524 | a [hydroxymethylbilane synthase] ES3 intermediate + porphobilinogen -> a [hydroxymethylbilane synthase] ES4 intermediate + ammonium | cytosol | - | - | -
RXN-21525 | a [hydroxymethylbilane synthase] ES4 intermediate + H2O -> preuroporphyrinogen + a holo-[hydroxymethylbilane synthase] | cytosol | - | - | -